Pathway: Phenylalanine metabolism - Cupriavidus sp. Agwp_2
KEGG pathway cupa00360
Organism: Cupriavidus sp. Agwp_2 (Prokaryotes > Bacteria > Betaproteobacteria > Cupriavidus)
Projected from a reference pathway through KEGG orthologs, so not all of it need apply to this organism.
Class: Metabolism > Amino acid metabolism

Phenylacetate degradation, phenylaxetate => acetyl-CoA/succinyl-CoA (module M00878, partly present):
(1) Phenylacetic acid => Phenylacetyl-CoA. ATP + Phenylacetic acid + CoA <=> AMP + Diphosphate + Phenylacetyl-CoA (R02539, EC 6.2.1.30). Catalysed by phenylacetate-CoA ligase: paaF (LPA45_15490), paaF (LPA45_29230).
(2) Phenylacetyl-CoA => 2-(1,2-Epoxy-1,2-dihydrophenyl)acetyl-CoA. Phenylacetyl-CoA + Oxygen + NADPH + H+ <=> 2-(1,2-Epoxy-1,2-dihydrophenyl)acetyl-CoA + H2O + NADP+ (R09838, EC 1.14.13.149). Catalysed by ring-1,2-phenylacetyl-CoA epoxidase subunit PaaA: paaA (LPA45_16630), paaA (LPA45_29200); ring-1,2-phenylacetyl-CoA epoxidase subunit PaaB: paaB (LPA45_16635), paaB (LPA45_29205); ring-1,2-phenylacetyl-CoA epoxidase subunit PaaC: paaC (LPA45_16640), paaC (LPA45_29210); ring-1,2-phenylacetyl-CoA epoxidase subunit PaaD: paaJ (LPA45_16645), paaJ (LPA45_29215); ring-1,2-phenylacetyl-CoA epoxidase subunit PaaE: paaK (LPA45_16650), paaK (LPA45_29220).
(3) 2-(1,2-Epoxy-1,2-dihydrophenyl)acetyl-CoA <=> 2-Oxepin-2(3H)-ylideneacetyl-CoA (R09837, EC 5.3.3.18). Catalysed by 2-(1,2-epoxy-1,2-dihydrophenyl)acetyl-CoA isomerase: paaG (LPA45_15480), LPA45_16995.
(4) 2-Oxepin-2(3H)-ylideneacetyl-CoA => 3-Oxo-5,6-dehydrosuberyl-CoA semialdehyde. Reaction R09836. No gene is listed for this step.
(5) 3-Oxo-5,6-dehydrosuberyl-CoA semialdehyde => 3-Oxo-5,6-dehydrosuberyl-CoA. Reaction R09820. No gene is listed for this step.
(6) 3-Oxo-5,6-dehydrosuberyl-CoA => 5-Carboxy-2-pentenoyl-CoA. 3-Oxo-5,6-dehydrosuberyl-CoA + CoA <=> 5-Carboxy-2-pentenoyl-CoA + Acetyl-CoA (R09839, EC 2.3.1.223). Catalysed by 2-(1,2-epoxy-1,2-dihydrophenyl)acetyl-CoA isomerase: paaG, LPA45_16995.
(7) 5-Carboxy-2-pentenoyl-CoA => (3S)-3-Hydroxyadipyl-CoA. 5-Carboxy-2-pentenoyl-CoA + H2O <=> (3S)-3-Hydroxyadipyl-CoA (R06942, EC 4.2.1.17). Catalysed by enoyl-CoA hydratase: LPA45_15460.
(8) (3S)-3-Hydroxyadipyl-CoA => 3-Oxoadipyl-CoA. (3S)-3-Hydroxyadipyl-CoA + NAD+ <=> 3-Oxoadipyl-CoA + NADH + H+ (R06941, EC 1.1.1.157). Catalysed by 3-hydroxybutyryl-CoA dehydrogenase: LPA45_01205, LPA45_05025, LPA45_17910.
(9) 3-Oxoadipyl-CoA => Succinyl-CoA. Reaction R00829. No gene is listed for this step.

Trans-cinnamate degradation, trans-cinnamate => acetyl-CoA (module M00545, partly present):
(1) trans-Cinnamate => cis-3-(3-Carboxyethenyl)-3,5-cyclohexadiene-1,2-diol. trans-Cinnamate + Oxygen + NADH + H+ <=> cis-3-(3-Carboxyethenyl)-3,5-cyclohexadiene-1,2-diol + NAD+ (R06783, EC 1.14.12.19). Catalysed by 3-phenylpropionate/trans-cinnamate dioxygenase ferredoxin reductase component: LPA45_27330.
(2) cis-3-(3-Carboxyethenyl)-3,5-cyclohexadiene-1,2-diol => trans-2,3-Dihydroxycinnamate. Reaction R06785. No gene is listed for this step.
(3) From the substrate of step 1: trans-Cinnamate => trans-3-Hydroxycinnamate. Reaction R06781. No gene is listed for this step.
(4) trans-3-Hydroxycinnamate => trans-2,3-Dihydroxycinnamate. trans-3-Hydroxycinnamate + Oxygen + NADH + H+ <=> trans-2,3-Dihydroxycinnamate + H2O + NAD+ (R06787, EC 1.14.13.127). Catalysed by 3-(3-hydroxy-phenyl)propionate hydroxylase: LPA45_18255, LPA45_24625, LPA45_26305.
(5) trans-2,3-Dihydroxycinnamate => 2-Hydroxy-6-ketononatrienedioate. trans-2,3-Dihydroxycinnamate + Oxygen <=> 2-Hydroxy-6-ketononatrienedioate (R06788, EC 1.13.11.16). Catalysed by 2,3-dihydroxyphenylpropionate 1,2-dioxygenase: LPA45_24630.
(6) 2-Hydroxy-6-ketononatrienedioate => 2-Hydroxy-2,4-pentadienoate. Reaction R06789. No gene is listed for this step.
(7) 2-Hydroxy-2,4-pentadienoate => 4-Hydroxy-2-oxopentanoate. Reaction R02601. No gene is listed for this step.
(8) 4-Hydroxy-2-oxopentanoate => Acetaldehyde. Acetaldehyde + Pyruvate <=> 4-Hydroxy-2-oxopentanoate (R00750, EC 4.1.3.39). Catalysed by 4-hydroxy 2-oxovalerate aldolase: dmpG (LPA45_24415), dmpG (LPA45_24650).
(9) Acetaldehyde <=> Acetyl-CoA. Acetaldehyde + CoA + NAD+ <=> Acetyl-CoA + NADH + H+ (R00228, EC 1.2.1.10). Catalysed by acetaldehyde dehydrogenase: LPA45_24420, LPA45_24645.

Further reactions:
- 3-(2,3-Dihydroxyphenyl)propanoate => 2-Hydroxy-6-oxonona-2,4-diene-1,9-dioate. 3-(2,3-Dihydroxyphenyl)propanoate + Oxygen <=> 2-Hydroxy-6-oxonona-2,4-diene-1,9-dioate (R04376, EC 1.13.11.16). Catalysed by 2,3-dihydroxyphenylpropionate 1,2-dioxygenase: LPA45_24630.
- 3-(3-Hydroxyphenyl)propanoic acid => 3-(2,3-Dihydroxyphenyl)propanoate. 3-(3-Hydroxyphenyl)propanoic acid + Oxygen + NADH + H+ <=> 3-(2,3-Dihydroxyphenyl)propanoate + H2O + NAD+ (R06786, EC 1.14.13.127). Catalysed by 3-(3-hydroxy-phenyl)propionate hydroxylase: LPA45_18255, LPA45_24625, LPA45_26305.
- Phenylpropanoate => cis-3-(Carboxy-ethyl)-3,5-cyclo-hexadiene-1,2-diol. Phenylpropanoate + Oxygen + NADH + H+ <=> cis-3-(Carboxy-ethyl)-3,5-cyclo-hexadiene-1,2-diol + NAD+ (R06782, EC 1.14.12.19). Catalysed by 3-phenylpropionate/trans-cinnamate dioxygenase ferredoxin reductase component: LPA45_27330.
- Phenylacetyl-CoA => Phenylacetic acid. Phenylacetyl-CoA + H2O <=> Phenylacetic acid + CoA (R09840, EC 3.1.2.-). Catalysed by acyl-CoA thioesterase: paaI (LPA45_15485).
- Phenyllactate <=> Phenylpyruvate. Phenyllactate + NAD+ <=> Phenylpyruvate + NADH + H+ (R01370, EC 1.1.1.237). Catalysed by hydroxycarboxylate dehydrogenase B: LPA45_07510.
- Phenylpyruvate <=> L-Phenylalanine. L-Phenylalanine + 2-Oxoglutarate <=> Phenylpyruvate + L-Glutamate (R00694, EC 2.6.1.1, 2.6.1.57, 2.6.1.9). Catalysed by aspartate aminotransferase: LPA45_07320; histidinol-phosphate aminotransferase: hisC (LPA45_03875), hisC (LPA45_16105); aromatic-amino-acid transaminase: LPA45_05280, LPA45_21655.
- D-Phenylalanine => Phenylpyruvate. D-Phenylalanine + H2O + Quinone <=> Phenylpyruvate + Ammonia + Hydroquinone (R01374, EC 1.4.5.1). Catalysed by D-amino-acid dehydrogenase: LPA45_03780, LPA45_03995, LPA45_06750, LPA45_24790.
- Phenylpyruvate => 2-Hydroxyphenylacetate. Phenylpyruvate + Oxygen <=> 2-Hydroxyphenylacetate + CO2 (R01372, EC 1.13.11.27). Catalysed by 4-hydroxyphenylpyruvate dioxygenase: hppD (LPA45_21645), LPA45_29470.
- D-Phenylalanine <=> Phenylpyruvate. D-Phenylalanine + 2-Oxoglutarate <=> Phenylpyruvate + D-Glutamate (R01582, EC 2.6.1.21). Catalysed by D-alanine transaminase: LPA45_11585.
- 2-Phenylacetamide => Phenylacetic acid. 2-Phenylacetamide + H2O <=> Phenylacetic acid + Ammonia (R02540, EC 3.5.1.4). Catalysed by amidase: LPA45_06625, LPA45_08205, LPA45_27835, LPA45_29445.
- L-Phenylalanine => 2-Phenylacetamide. L-Phenylalanine + Oxygen <=> 2-Phenylacetamide + CO2 (R00698, EC 1.11.1.21). Catalysed by catalase-peroxidase: katG (LPA45_12775).
- L-Phenylalanine => L-Tyrosine. Tetrahydrobiopterin + L-Phenylalanine + Oxygen <=> Dihydrobiopterin + L-Tyrosine + H2O (R01795, EC 1.14.16.1). Catalysed by phenylalanine-4-hydroxylase: phhA (LPA45_17450).
- Phenyllactate <=> Phenylpyruvate. Phenyllactate + NADP+ <=> Phenylpyruvate + NADPH + H+ (R01371, EC 1.1.1.237). Catalysed by hydroxycarboxylate dehydrogenase B: LPA45_07510.
